One subsystem of Lactobacillus plantarum strain AG30 (Tjmoutinho/Lactobacillus), a genome-scale metabolic model of Lactiplantibacillus plantarum: 4 reactions and 10 genes.
The model file names no subsystems; reactions are grouped by the subsystem or pathway that their identifiers have in BiGG, VMH, KEGG or MetaCyc, so a group may be only a fragment of its pathway.

1. ATP:glycerol 3-phosphotransferase, EC 2.7.1.30
   ATP + Glycerol <-> ADP + H+ + Glycerol-3-phosphate  (cytosol)
   Genes: 1590_._141_._peg_._1404 or 1590_._141_._peg_._597

2. Glycerol:NAD+ oxidoreductase, EC 1.1.1.-, 1.1.1.1, 1.1.1.21
   NAD + Glycerol <-> NADH + H+ + D-Glyceraldehyde  (cytosol)
   Genes: 1590_._141_._peg_._1441 or 1590_._141_._peg_._1759 or 1590_._141_._peg_._2235 or 1590_._141_._peg_._2405 or 1590_._141_._peg_._985

3. D-Glyceraldehyde:NAD+ oxidoreductase, EC 1.2.1.3
   H2O + NAD + D-Glyceraldehyde -> NADH + 2 H+ + Glycerate  (cytosol)
   Genes: 1590_._141_._peg_._1699

4. propane-1,3-diol:NAD+ 1-oxidoreductase, EC 1.1.1.202
   NAD + 1,3-Propanediol <-> NADH + H+ + 3-Hydroxypropanal  (cytosol)
   Genes: (1590_._141_._peg_._2236 or 1590_._141_._peg_._2237) or (1590_._141_._peg_._2236 or 1590_._141_._peg_._2237)

Subsystem: Glycerolipid metabolism